# Oxidative phosphorylation - Paenibacillus sp. FSL R5-0912
KEGG pathway paeq00190
Organism: Paenibacillus sp. FSL R5-0912 (Prokaryotes > Bacteria > Bacilli > Paenibacillus)
Derived from the reference map by orthology, which does not show that the pathway is active here.
Class: Metabolism > Energy metabolism

## Reactions
* Succinate + Quinone => Fumarate + Hydroquinone. Quinone + Succinate <=> Hydroquinone + Fumarate (R02164, EC 1.3.5.1). Catalysed by succinate dehydrogenase flavoprotein subunit: sdhA (R50912_28245); succinate dehydrogenase iron-sulfur subunit: sdhB (R50912_28240); succinate dehydrogenase cytochrome b subunit: R50912_28250.

## Other genes on the map
* R50912_02615: 6-phosphogluconate dehydrogenase [K03885; EC 1.6.5.9]
* R50912_14185: pyridine nucleotide-disulfide oxidoreductase [K03885; EC 1.6.5.9]
* R50912_28390: NADH dehydrogenase [K03885; EC 1.6.5.9]
* R50912_21810: 2Fe-2S ferredoxin [K03886; EC 7.1.1.8]
* R50912_21805: cytochrome b6 [K03887; EC 7.1.1.8]
* R50912_21800: menaquinol-cytochrome C reductase [K03888; EC 7.1.1.8]
* R50912_28625: protoheme IX farnesyltransferase [K02257; EC 2.5.1.141]
* R50912_02740: cytochrome C oxidase subunit IV [K02277; EC 7.1.1.9]
* R50912_02735: cytochrome B oxidoreductase [K02276; EC 7.1.1.9]
* R50912_02730: quinol oxidase subunit 1 [K02274; EC 7.1.1.9]
* R50912_02725: cytochrome B [K02275; EC 7.1.1.9]
* R50912_28565: cytochrome Caa3 oxidase [K02259; EC 1.17.99.9]
* R50912_04890: cytochrome aa3 quinol oxidase subunit IV [K02829; EC 7.1.1.5]
* R50912_04895: cytochrome o ubiquinol oxidase subunit III [K02828; EC 7.1.1.5]
* R50912_04900: quinol oxidase subunit 1 [K02827; EC 7.1.1.5]
* R50912_04905: quinol oxidase subunit 2 [K02826; EC 7.1.1.5]
* R50912_33945: cytochrome D ubiquinol oxidase subunit I [K00425; EC 7.1.1.7]
* R50912_33940: cytochrome d ubiquinol oxidase subunit 2 [K00426; EC 7.1.1.7]
* R50912_31725: ATP F0F1 synthase subunit alpha [K02111; EC 7.1.2.2, 7.2.2.1]
* R50912_31715: ATP F0F1 synthase subunit beta [K02112; EC 7.1.2.2, 7.2.2.1]
* R50912_31720: ATP F0F1 synthase subunit gamma [K02115]
* R50912_31730: ATP synthase F0F1 subunit delta [K02113]
* R50912_31710: ATP synthase F1 subunit epsilon [K02114]
* R50912_31745: ATP synthase F0 subunit A [K02108]
* R50912_31735: ATP synthase F0F1 subunit B [K02109]
* R50912_31740: ATP synthase F0F1 subunit C [K02110]
* R50912_04970: inorganic pyrophosphatase [K15986; EC 3.6.1.1]
* R50912_00725: pyrophosphatase [K06019; EC 3.6.1.1]
* R50912_18685: polyphosphate kinase [K00937; EC 2.7.4.1]
* R50912_28525: NADH dehydrogenase

## Modules complete in this genome
* Cytochrome bc1 complex respiratory unit (M00151)
* Cytochrome c oxidase, prokaryotes (M00155)
* Cytochrome aa3-600 menaquinol oxidase (M00416)
* F-type ATPase, prokaryotes and chloroplasts (M00157)
